Glycerol-3-phosphate dehydrogenase [NAD(+)], cytoplasmic (gene GPD1, UniProt P21695, HMDBP00837, locus 12q12-q13); also called GPD-C, GPDH-C (part 42 of 162)

Organism: Homo sapiens

Pathways
Cardiolipin Biosynthesis CL(i-12:0/i-13:0/i-22:0/i-19:0) (SMP51687); Cardiolipin Biosynthesis CL(i-12:0/i-13:0/i-22:0/i-20:0) (SMP51688); Cardiolipin Biosynthesis CL(i-12:0/i-13:0/i-22:0/i-21:0) (SMP51689); Cardiolipin Biosynthesis CL(i-12:0/i-13:0/i-22:0/i-22:0) (SMP51690); Cardiolipin Biosynthesis CL(i-12:0/i-13:0/i-22:0/i-24:0) (SMP51691); Cardiolipin Biosynthesis CL(i-12:0/i-13:0/i-24:0/18:2(9Z,11Z)) (SMP51692); Cardiolipin Biosynthesis CL(i-12:0/i-13:0/i-24:0/a-13:0) (SMP51693); Cardiolipin Biosynthesis CL(i-12:0/i-13:0/i-24:0/a-15:0) (SMP51694); Cardiolipin Biosynthesis CL(i-12:0/i-13:0/i-24:0/a-17:0) (SMP51695); Cardiolipin Biosynthesis CL(i-12:0/i-13:0/i-24:0/a-21:0) (SMP51696); Cardiolipin Biosynthesis CL(i-12:0/i-13:0/i-24:0/a-25:0) (SMP51697); Cardiolipin Biosynthesis CL(i-12:0/i-13:0/i-24:0/i-12:0) (SMP51698); Cardiolipin Biosynthesis CL(i-12:0/i-13:0/i-24:0/i-13:0) (SMP51699); Cardiolipin Biosynthesis CL(i-12:0/i-13:0/i-24:0/i-14:0) (SMP51700); Cardiolipin Biosynthesis CL(i-12:0/i-13:0/i-24:0/i-15:0) (SMP51701); Cardiolipin Biosynthesis CL(i-12:0/i-13:0/i-24:0/i-16:0) (SMP51702); Cardiolipin Biosynthesis CL(i-12:0/i-13:0/i-24:0/i-17:0) (SMP51703); Cardiolipin Biosynthesis CL(i-12:0/i-13:0/i-24:0/i-18:0) (SMP51704); Cardiolipin Biosynthesis CL(i-12:0/i-13:0/i-24:0/i-19:0) (SMP51705); Cardiolipin Biosynthesis CL(i-12:0/i-13:0/i-24:0/i-20:0) (SMP51706); Cardiolipin Biosynthesis CL(i-12:0/i-13:0/i-24:0/i-21:0) (SMP51707); Cardiolipin Biosynthesis CL(i-12:0/i-13:0/i-24:0/i-22:0) (SMP51708); Cardiolipin Biosynthesis CL(i-12:0/i-13:0/i-24:0/i-24:0) (SMP51709); Cardiolipin Biosynthesis CL(i-12:0/i-14:0/18:2(9Z,11Z)/18:2(9Z,11Z)) (SMP51710); Cardiolipin Biosynthesis CL(i-12:0/i-14:0/18:2(9Z,11Z)/a-13:0) (SMP51711); Cardiolipin Biosynthesis CL(i-12:0/i-14:0/18:2(9Z,11Z)/a-15:0) (SMP51712); Cardiolipin Biosynthesis CL(i-12:0/i-14:0/18:2(9Z,11Z)/a-17:0) (SMP51713); Cardiolipin Biosynthesis CL(i-12:0/i-14:0/18:2(9Z,11Z)/a-21:0) (SMP51714); Cardiolipin Biosynthesis CL(i-12:0/i-14:0/18:2(9Z,11Z)/a-25:0) (SMP51715); Cardiolipin Biosynthesis CL(i-12:0/i-14:0/18:2(9Z,11Z)/i-12:0) (SMP51716); Cardiolipin Biosynthesis CL(i-12:0/i-14:0/18:2(9Z,11Z)/i-13:0) (SMP51717); Cardiolipin Biosynthesis CL(i-12:0/i-14:0/18:2(9Z,11Z)/i-14:0) (SMP51718); Cardiolipin Biosynthesis CL(i-12:0/i-14:0/18:2(9Z,11Z)/i-15:0) (SMP51719); Cardiolipin Biosynthesis CL(i-12:0/i-14:0/18:2(9Z,11Z)/i-16:0) (SMP51720); Cardiolipin Biosynthesis CL(i-12:0/i-14:0/18:2(9Z,11Z)/i-17:0) (SMP51721); Cardiolipin Biosynthesis CL(i-12:0/i-14:0/18:2(9Z,11Z)/i-18:0) (SMP51722); Cardiolipin Biosynthesis CL(i-12:0/i-14:0/18:2(9Z,11Z)/i-19:0) (SMP51723); Cardiolipin Biosynthesis CL(i-12:0/i-14:0/18:2(9Z,11Z)/i-20:0) (SMP51724); Cardiolipin Biosynthesis CL(i-12:0/i-14:0/18:2(9Z,11Z)/i-21:0) (SMP51725); Cardiolipin Biosynthesis CL(i-12:0/i-14:0/18:2(9Z,11Z)/i-22:0) (SMP51726); Cardiolipin Biosynthesis CL(i-12:0/i-14:0/18:2(9Z,11Z)/i-24:0) (SMP51727); Cardiolipin Biosynthesis CL(i-12:0/i-14:0/a-13:0/18:2(9Z,11Z)) (SMP51728); Cardiolipin Biosynthesis CL(i-12:0/i-14:0/a-13:0/a-13:0) (SMP51729); Cardiolipin Biosynthesis CL(i-12:0/i-14:0/a-13:0/a-15:0) (SMP51730); Cardiolipin Biosynthesis CL(i-12:0/i-14:0/a-13:0/a-17:0) (SMP51731); Cardiolipin Biosynthesis CL(i-12:0/i-14:0/a-13:0/a-21:0) (SMP51732); Cardiolipin Biosynthesis CL(i-12:0/i-14:0/a-13:0/a-25:0) (SMP51733); Cardiolipin Biosynthesis CL(i-12:0/i-14:0/a-13:0/i-12:0) (SMP51734); Cardiolipin Biosynthesis CL(i-12:0/i-14:0/a-13:0/i-13:0) (SMP51735); Cardiolipin Biosynthesis CL(i-12:0/i-14:0/a-13:0/i-14:0) (SMP51736); Cardiolipin Biosynthesis CL(i-12:0/i-14:0/a-13:0/i-15:0) (SMP51737); Cardiolipin Biosynthesis CL(i-12:0/i-14:0/a-13:0/i-16:0) (SMP51738); Cardiolipin Biosynthesis CL(i-12:0/i-14:0/a-13:0/i-17:0) (SMP51739); Cardiolipin Biosynthesis CL(i-12:0/i-14:0/a-13:0/i-18:0) (SMP51740); Cardiolipin Biosynthesis CL(i-12:0/i-14:0/a-13:0/i-19:0) (SMP51741); Cardiolipin Biosynthesis CL(i-12:0/i-14:0/a-13:0/i-20:0) (SMP51742); Cardiolipin Biosynthesis CL(i-12:0/i-14:0/a-13:0/i-21:0) (SMP51743); Cardiolipin Biosynthesis CL(i-12:0/i-14:0/a-13:0/i-24:0) (SMP51744); Cardiolipin Biosynthesis CL(i-12:0/i-14:0/a-15:0/18:2(9Z,11Z)) (SMP51745); Cardiolipin Biosynthesis CL(i-12:0/i-14:0/a-15:0/a-13:0) (SMP51746); Cardiolipin Biosynthesis CL(i-12:0/i-14:0/a-15:0/a-15:0) (SMP51747); Cardiolipin Biosynthesis CL(i-12:0/i-14:0/a-15:0/a-17:0) (SMP51748); Cardiolipin Biosynthesis CL(i-12:0/i-14:0/a-15:0/a-21:0) (SMP51749); Cardiolipin Biosynthesis CL(i-12:0/i-14:0/a-15:0/a-25:0) (SMP51750); Cardiolipin Biosynthesis CL(i-12:0/i-14:0/a-15:0/i-12:0) (SMP51751); Cardiolipin Biosynthesis CL(i-12:0/i-14:0/a-15:0/i-13:0) (SMP51752); Cardiolipin Biosynthesis CL(i-12:0/i-14:0/a-15:0/i-14:0) (SMP51753); Cardiolipin Biosynthesis CL(i-12:0/i-14:0/a-15:0/i-15:0) (SMP51754); Cardiolipin Biosynthesis CL(i-12:0/i-14:0/a-15:0/i-16:0) (SMP51755); Cardiolipin Biosynthesis CL(i-12:0/i-14:0/a-15:0/i-17:0) (SMP51756); Cardiolipin Biosynthesis CL(i-12:0/i-14:0/a-15:0/i-18:0) (SMP51757); Cardiolipin Biosynthesis CL(i-12:0/i-14:0/a-15:0/i-19:0) (SMP51758); Cardiolipin Biosynthesis CL(i-12:0/i-14:0/a-15:0/i-20:0) (SMP51759); Cardiolipin Biosynthesis CL(i-12:0/i-14:0/a-15:0/i-21:0) (SMP51760); Cardiolipin Biosynthesis CL(i-12:0/i-14:0/a-15:0/i-22:0) (SMP51761); Cardiolipin Biosynthesis CL(i-12:0/i-14:0/a-15:0/i-24:0) (SMP51762); Cardiolipin Biosynthesis CL(i-12:0/i-14:0/a-17:0/18:2(9Z,11Z)) (SMP51763); Cardiolipin Biosynthesis CL(i-12:0/i-14:0/a-17:0/a-13:0) (SMP51764); Cardiolipin Biosynthesis CL(i-12:0/i-14:0/a-17:0/a-15:0) (SMP51765); Cardiolipin Biosynthesis CL(i-12:0/i-14:0/a-17:0/a-17:0) (SMP51766); Cardiolipin Biosynthesis CL(i-12:0/i-14:0/a-17:0/a-21:0) (SMP51767); Cardiolipin Biosynthesis CL(i-12:0/i-14:0/a-17:0/a-25:0) (SMP51768); Cardiolipin Biosynthesis CL(i-12:0/i-14:0/a-17:0/i-12:0) (SMP51769); Cardiolipin Biosynthesis CL(i-12:0/i-14:0/a-17:0/i-13:0) (SMP51770); Cardiolipin Biosynthesis CL(i-12:0/i-14:0/a-17:0/i-14:0) (SMP51771); Cardiolipin Biosynthesis CL(i-12:0/i-14:0/a-17:0/i-15:0) (SMP51772); Cardiolipin Biosynthesis CL(i-12:0/i-14:0/a-17:0/i-16:0) (SMP51773); Cardiolipin Biosynthesis CL(i-12:0/i-14:0/a-17:0/i-17:0) (SMP51774); Cardiolipin Biosynthesis CL(i-12:0/i-14:0/a-17:0/i-18:0) (SMP51775); Cardiolipin Biosynthesis CL(i-12:0/i-14:0/a-17:0/i-19:0) (SMP51776); Cardiolipin Biosynthesis CL(i-12:0/i-14:0/a-17:0/i-20:0) (SMP51777); Cardiolipin Biosynthesis CL(i-12:0/i-14:0/a-17:0/i-21:0) (SMP51778); Cardiolipin Biosynthesis CL(i-12:0/i-14:0/a-17:0/i-22:0) (SMP51779); Cardiolipin Biosynthesis CL(i-12:0/i-14:0/a-17:0/i-24:0) (SMP51780); Cardiolipin Biosynthesis CL(i-12:0/i-14:0/a-21:0/18:2(9Z,11Z)) (SMP51781); Cardiolipin Biosynthesis CL(i-12:0/i-14:0/a-21:0/a-13:0) (SMP51782); Cardiolipin Biosynthesis CL(i-12:0/i-14:0/a-21:0/a-15:0) (SMP51783); Cardiolipin Biosynthesis CL(i-12:0/i-14:0/a-21:0/a-17:0) (SMP51784); Cardiolipin Biosynthesis CL(i-12:0/i-14:0/a-21:0/a-21:0) (SMP51785); Cardiolipin Biosynthesis CL(i-12:0/i-14:0/a-21:0/a-25:0) (SMP51786); Cardiolipin Biosynthesis CL(i-12:0/i-14:0/a-21:0/i-12:0) (SMP51787); Cardiolipin Biosynthesis CL(i-12:0/i-14:0/a-21:0/i-13:0) (SMP51788); Cardiolipin Biosynthesis CL(i-12:0/i-14:0/a-21:0/i-14:0) (SMP51789); Cardiolipin Biosynthesis CL(i-12:0/i-14:0/a-21:0/i-15:0) (SMP51790); Cardiolipin Biosynthesis CL(i-12:0/i-14:0/a-21:0/i-16:0) (SMP51791); Cardiolipin Biosynthesis CL(i-12:0/i-14:0/a-21:0/i-17:0) (SMP51792); Cardiolipin Biosynthesis CL(i-12:0/i-14:0/a-21:0/i-18:0) (SMP51793); Cardiolipin Biosynthesis CL(i-12:0/i-14:0/a-21:0/i-19:0) (SMP51794); Cardiolipin Biosynthesis CL(i-12:0/i-14:0/a-21:0/i-20:0) (SMP51795); Cardiolipin Biosynthesis CL(i-12:0/i-14:0/a-21:0/i-21:0) (SMP51796); Cardiolipin Biosynthesis CL(i-12:0/i-14:0/a-21:0/i-22:0) (SMP51797); Cardiolipin Biosynthesis CL(i-12:0/i-14:0/a-21:0/i-24:0) (SMP51798); Cardiolipin Biosynthesis CL(i-12:0/i-14:0/a-25:0/18:2(9Z,11Z)) (SMP51799); Cardiolipin Biosynthesis CL(i-12:0/i-14:0/a-25:0/a-13:0) (SMP51800); Cardiolipin Biosynthesis CL(i-12:0/i-14:0/a-25:0/a-15:0) (SMP51801); Cardiolipin Biosynthesis CL(i-12:0/i-14:0/a-25:0/a-17:0) (SMP51802); Cardiolipin Biosynthesis CL(i-12:0/i-14:0/a-25:0/a-21:0) (SMP51803); Cardiolipin Biosynthesis CL(i-12:0/i-14:0/a-25:0/a-25:0) (SMP51804); Cardiolipin Biosynthesis CL(i-12:0/i-14:0/a-25:0/i-12:0) (SMP51805); Cardiolipin Biosynthesis CL(i-12:0/i-14:0/a-25:0/i-13:0) (SMP51806); Cardiolipin Biosynthesis CL(i-12:0/i-14:0/a-25:0/i-14:0) (SMP51807); Cardiolipin Biosynthesis CL(i-12:0/i-14:0/a-25:0/i-15:0) (SMP51808); Cardiolipin Biosynthesis CL(i-12:0/i-14:0/a-25:0/i-16:0) (SMP51809); Cardiolipin Biosynthesis CL(i-12:0/i-14:0/a-25:0/i-17:0) (SMP51810); Cardiolipin Biosynthesis CL(i-12:0/i-14:0/a-25:0/i-18:0) (SMP51811); Cardiolipin Biosynthesis CL(i-12:0/i-14:0/a-25:0/i-19:0) (SMP51812); Cardiolipin Biosynthesis CL(i-12:0/i-14:0/a-25:0/i-20:0) (SMP51813); Cardiolipin Biosynthesis CL(i-12:0/i-14:0/a-25:0/i-21:0) (SMP51814); Cardiolipin Biosynthesis CL(i-12:0/i-14:0/a-25:0/i-22:0) (SMP51815); Cardiolipin Biosynthesis CL(i-12:0/i-14:0/a-25:0/i-24:0) (SMP51816); Cardiolipin Biosynthesis CL(i-12:0/i-14:0/i-12:0/18:2(9Z,11Z)) (SMP51817); Cardiolipin Biosynthesis CL(i-12:0/i-14:0/i-12:0/a-13:0) (SMP51818); Cardiolipin Biosynthesis CL(i-12:0/i-14:0/i-12:0/a-15:0) (SMP51819); Cardiolipin Biosynthesis CL(i-12:0/i-14:0/i-12:0/a-17:0) (SMP51820); Cardiolipin Biosynthesis CL(i-12:0/i-14:0/i-12:0/a-21:0) (SMP51821); Cardiolipin Biosynthesis CL(i-12:0/i-14:0/i-12:0/a-25:0) (SMP51822); Cardiolipin Biosynthesis CL(i-12:0/i-14:0/i-12:0/i-12:0) (SMP51823); Cardiolipin Biosynthesis CL(i-12:0/i-14:0/i-12:0/i-13:0) (SMP51824); Cardiolipin Biosynthesis CL(i-12:0/i-14:0/i-12:0/i-14:0) (SMP51825); Cardiolipin Biosynthesis CL(i-12:0/i-14:0/i-12:0/i-15:0) (SMP51826); Cardiolipin Biosynthesis CL(i-12:0/i-14:0/i-12:0/i-16:0) (SMP51827); Cardiolipin Biosynthesis CL(i-12:0/i-14:0/i-12:0/i-17:0) (SMP51828); Cardiolipin Biosynthesis CL(i-12:0/i-14:0/i-12:0/i-18:0) (SMP51829); Cardiolipin Biosynthesis CL(i-12:0/i-14:0/i-12:0/i-19:0) (SMP51830); Cardiolipin Biosynthesis CL(i-12:0/i-14:0/i-12:0/i-20:0) (SMP51831); Cardiolipin Biosynthesis CL(i-12:0/i-14:0/i-12:0/i-21:0) (SMP51832); Cardiolipin Biosynthesis CL(i-12:0/i-14:0/i-12:0/i-22:0) (SMP51833); Cardiolipin Biosynthesis CL(i-12:0/i-14:0/i-12:0/i-24:0) (SMP51834); Cardiolipin Biosynthesis CL(i-12:0/i-14:0/i-13:0/18:2(9Z,11Z)) (SMP51835); Cardiolipin Biosynthesis CL(i-12:0/i-14:0/i-13:0/a-13:0) (SMP51836); Cardiolipin Biosynthesis CL(i-12:0/i-14:0/i-13:0/a-15:0) (SMP51837); Cardiolipin Biosynthesis CL(i-12:0/i-14:0/i-13:0/a-17:0) (SMP51838); Cardiolipin Biosynthesis CL(i-12:0/i-14:0/i-13:0/a-21:0) (SMP51839); Cardiolipin Biosynthesis CL(i-12:0/i-14:0/i-13:0/a-25:0) (SMP51840); Cardiolipin Biosynthesis CL(i-12:0/i-14:0/i-13:0/i-12:0) (SMP51841); Cardiolipin Biosynthesis CL(i-12:0/i-14:0/i-13:0/i-13:0) (SMP51842); Cardiolipin Biosynthesis CL(i-12:0/i-14:0/i-13:0/i-14:0) (SMP51843); Cardiolipin Biosynthesis CL(i-12:0/i-14:0/i-13:0/i-15:0) (SMP51844); Cardiolipin Biosynthesis CL(i-12:0/i-14:0/i-13:0/i-16:0) (SMP51845); Cardiolipin Biosynthesis CL(i-12:0/i-14:0/i-13:0/i-17:0) (SMP51846); Cardiolipin Biosynthesis CL(i-12:0/i-14:0/i-13:0/i-18:0) (SMP51847); Cardiolipin Biosynthesis CL(i-12:0/i-14:0/i-13:0/i-19:0) (SMP51848); Cardiolipin Biosynthesis CL(i-12:0/i-14:0/i-13:0/i-20:0) (SMP51849); Cardiolipin Biosynthesis CL(i-12:0/i-14:0/i-13:0/i-21:0) (SMP51850); Cardiolipin Biosynthesis CL(i-12:0/i-14:0/i-13:0/i-22:0) (SMP51851); Cardiolipin Biosynthesis CL(i-12:0/i-14:0/i-13:0/i-24:0) (SMP51852); Cardiolipin Biosynthesis CL(i-12:0/i-14:0/i-14:0/18:2(9Z,11Z)) (SMP51853); Cardiolipin Biosynthesis CL(i-12:0/i-14:0/i-14:0/a-13:0) (SMP51854); Cardiolipin Biosynthesis CL(i-12:0/i-14:0/i-14:0/a-15:0) (SMP51855); Cardiolipin Biosynthesis CL(i-12:0/i-14:0/i-14:0/a-17:0) (SMP51856); Cardiolipin Biosynthesis CL(i-12:0/i-14:0/i-14:0/a-21:0) (SMP51857); Cardiolipin Biosynthesis CL(i-12:0/i-14:0/i-14:0/a-25:0) (SMP51858); Cardiolipin Biosynthesis CL(i-12:0/i-14:0/i-14:0/i-12:0) (SMP51859); Cardiolipin Biosynthesis CL(i-12:0/i-14:0/i-14:0/i-13:0) (SMP51860); Cardiolipin Biosynthesis CL(i-12:0/i-14:0/i-14:0/i-14:0) (SMP51861); Cardiolipin Biosynthesis CL(i-12:0/i-14:0/i-14:0/i-15:0) (SMP51862); Cardiolipin Biosynthesis CL(i-12:0/i-14:0/i-14:0/i-16:0) (SMP51863); Cardiolipin Biosynthesis CL(i-12:0/i-14:0/i-14:0/i-17:0) (SMP51864); Cardiolipin Biosynthesis CL(i-12:0/i-14:0/i-14:0/i-18:0) (SMP51865); Cardiolipin Biosynthesis CL(i-12:0/i-14:0/i-14:0/i-19:0) (SMP51866); Cardiolipin Biosynthesis CL(i-12:0/i-14:0/i-14:0/i-20:0) (SMP51867); Cardiolipin Biosynthesis CL(i-12:0/i-14:0/i-14:0/i-21:0) (SMP51868); Cardiolipin Biosynthesis CL(i-12:0/i-14:0/i-14:0/i-22:0) (SMP51869); Cardiolipin Biosynthesis CL(i-12:0/i-14:0/i-14:0/i-24:0) (SMP51870); Cardiolipin Biosynthesis CL(i-12:0/i-14:0/i-15:0/18:2(9Z,11Z)) (SMP51871); Cardiolipin Biosynthesis CL(i-12:0/i-14:0/i-15:0/a-13:0) (SMP51872); Cardiolipin Biosynthesis CL(i-12:0/i-14:0/i-15:0/a-15:0) (SMP51873); Cardiolipin Biosynthesis CL(i-12:0/i-14:0/i-15:0/a-17:0) (SMP51874); Cardiolipin Biosynthesis CL(i-12:0/i-14:0/i-15:0/a-21:0) (SMP51875); Cardiolipin Biosynthesis CL(i-12:0/i-14:0/i-15:0/a-25:0) (SMP51876); Cardiolipin Biosynthesis CL(i-12:0/i-14:0/i-15:0/i-12:0) (SMP51877); Cardiolipin Biosynthesis CL(i-12:0/i-14:0/i-15:0/i-13:0) (SMP51878); Cardiolipin Biosynthesis CL(i-12:0/i-14:0/i-15:0/i-14:0) (SMP51879); Cardiolipin Biosynthesis CL(i-12:0/i-14:0/i-15:0/i-15:0) (SMP51880); Cardiolipin Biosynthesis CL(i-12:0/i-14:0/i-15:0/i-16:0) (SMP51881); Cardiolipin Biosynthesis CL(i-12:0/i-14:0/i-15:0/i-17:0) (SMP51882); Cardiolipin Biosynthesis CL(i-12:0/i-14:0/i-15:0/i-18:0) (SMP51883); Cardiolipin Biosynthesis CL(i-12:0/i-14:0/i-15:0/i-19:0) (SMP51884); Cardiolipin Biosynthesis CL(i-12:0/i-14:0/i-15:0/i-20:0) (SMP51885); Cardiolipin Biosynthesis CL(i-12:0/i-14:0/i-15:0/i-21:0) (SMP51886); Cardiolipin Biosynthesis CL(i-12:0/i-14:0/i-15:0/i-22:0) (SMP51887); Cardiolipin Biosynthesis CL(i-12:0/i-14:0/i-15:0/i-24:0) (SMP51888); Cardiolipin Biosynthesis CL(i-12:0/i-14:0/i-16:0/18:2(9Z,11Z)) (SMP51889); Cardiolipin Biosynthesis CL(i-12:0/i-14:0/i-16:0/a-13:0) (SMP51890); Cardiolipin Biosynthesis CL(i-12:0/i-14:0/i-16:0/a-15:0) (SMP51891); Cardiolipin Biosynthesis CL(i-12:0/i-14:0/i-16:0/a-17:0) (SMP51892); Cardiolipin Biosynthesis CL(i-12:0/i-14:0/i-16:0/a-21:0) (SMP51893); Cardiolipin Biosynthesis CL(i-12:0/i-14:0/i-16:0/a-25:0) (SMP51894); Cardiolipin Biosynthesis CL(i-12:0/i-14:0/i-16:0/i-12:0) (SMP51895); Cardiolipin Biosynthesis CL(i-12:0/i-14:0/i-16:0/i-13:0) (SMP51896); Cardiolipin Biosynthesis CL(i-12:0/i-14:0/i-16:0/i-14:0) (SMP51897); Cardiolipin Biosynthesis CL(i-12:0/i-14:0/i-16:0/i-15:0) (SMP51898); Cardiolipin Biosynthesis CL(i-12:0/i-14:0/i-16:0/i-16:0) (SMP51899); Cardiolipin Biosynthesis CL(i-12:0/i-14:0/i-16:0/i-17:0) (SMP51900); Cardiolipin Biosynthesis CL(i-12:0/i-14:0/i-16:0/i-18:0) (SMP51901); Cardiolipin Biosynthesis CL(i-12:0/i-14:0/i-16:0/i-19:0) (SMP51902); Cardiolipin Biosynthesis CL(i-12:0/i-14:0/i-16:0/i-20:0) (SMP51903); Cardiolipin Biosynthesis CL(i-12:0/i-14:0/i-16:0/i-21:0) (SMP51904); Cardiolipin Biosynthesis CL(i-12:0/i-14:0/i-16:0/i-22:0) (SMP51905); Cardiolipin Biosynthesis CL(i-12:0/i-14:0/i-16:0/i-24:0) (SMP51906); Cardiolipin Biosynthesis CL(i-12:0/i-14:0/i-17:0/18:2(9Z,11Z)) (SMP51907); Cardiolipin Biosynthesis CL(i-12:0/i-14:0/i-17:0/a-13:0) (SMP51908); Cardiolipin Biosynthesis CL(i-12:0/i-14:0/i-17:0/a-15:0) (SMP51909); Cardiolipin Biosynthesis CL(i-12:0/i-14:0/i-17:0/a-17:0) (SMP51910); Cardiolipin Biosynthesis CL(i-12:0/i-14:0/i-17:0/a-21:0) (SMP51911); Cardiolipin Biosynthesis CL(i-12:0/i-14:0/i-17:0/a-25:0) (SMP51912); Cardiolipin Biosynthesis CL(i-12:0/i-14:0/i-17:0/i-12:0) (SMP51913); Cardiolipin Biosynthesis CL(i-12:0/i-14:0/i-17:0/i-13:0) (SMP51914); Cardiolipin Biosynthesis CL(i-12:0/i-14:0/i-17:0/i-14:0) (SMP51915); Cardiolipin Biosynthesis CL(i-12:0/i-14:0/i-17:0/i-15:0) (SMP51916); Cardiolipin Biosynthesis CL(i-12:0/i-14:0/i-17:0/i-16:0) (SMP51917); Cardiolipin Biosynthesis CL(i-12:0/i-14:0/i-17:0/i-17:0) (SMP51918); Cardiolipin Biosynthesis CL(i-12:0/i-14:0/i-17:0/i-18:0) (SMP51919); Cardiolipin Biosynthesis CL(i-12:0/i-14:0/i-17:0/i-19:0) (SMP51920); Cardiolipin Biosynthesis CL(i-12:0/i-14:0/i-17:0/i-20:0) (SMP51921); Cardiolipin Biosynthesis CL(i-12:0/i-14:0/i-17:0/i-21:0) (SMP51922); Cardiolipin Biosynthesis CL(i-12:0/i-14:0/i-17:0/i-22:0) (SMP51923); Cardiolipin Biosynthesis CL(i-12:0/i-14:0/i-17:0/i-24:0) (SMP51924); Cardiolipin Biosynthesis CL(i-12:0/i-14:0/i-18:0/18:2(9Z,11Z)) (SMP51925); Cardiolipin Biosynthesis CL(i-12:0/i-14:0/i-18:0/a-13:0) (SMP51926); Cardiolipin Biosynthesis CL(i-12:0/i-14:0/i-18:0/a-15:0) (SMP51927); Cardiolipin Biosynthesis CL(i-12:0/i-14:0/i-18:0/a-17:0) (SMP51928); Cardiolipin Biosynthesis CL(i-12:0/i-14:0/i-18:0/a-21:0) (SMP51929); Cardiolipin Biosynthesis CL(i-12:0/i-14:0/i-18:0/a-25:0) (SMP51930); Cardiolipin Biosynthesis CL(i-12:0/i-14:0/i-18:0/i-12:0) (SMP51931); Cardiolipin Biosynthesis CL(i-12:0/i-14:0/i-18:0/i-13:0) (SMP51932); Cardiolipin Biosynthesis CL(i-12:0/i-14:0/i-18:0/i-14:0) (SMP51933); Cardiolipin Biosynthesis CL(i-12:0/i-14:0/i-18:0/i-15:0) (SMP51934); Cardiolipin Biosynthesis CL(i-12:0/i-14:0/i-18:0/i-16:0) (SMP51935); Cardiolipin Biosynthesis CL(i-12:0/i-14:0/i-18:0/i-17:0) (SMP51936); Cardiolipin Biosynthesis CL(i-12:0/i-14:0/i-18:0/i-18:0) (SMP51937); Cardiolipin Biosynthesis CL(i-12:0/i-14:0/i-18:0/i-19:0) (SMP51938); Cardiolipin Biosynthesis CL(i-12:0/i-14:0/i-18:0/i-20:0) (SMP51939); Cardiolipin Biosynthesis CL(i-12:0/i-14:0/i-18:0/i-21:0) (SMP51940); Cardiolipin Biosynthesis CL(i-12:0/i-14:0/i-18:0/i-22:0) (SMP51941); Cardiolipin Biosynthesis CL(i-12:0/i-14:0/i-18:0/i-24:0) (SMP51942); Cardiolipin Biosynthesis CL(i-12:0/i-14:0/i-19:0/18:2(9Z,11Z)) (SMP51943); Cardiolipin Biosynthesis CL(i-12:0/i-14:0/i-19:0/a-13:0) (SMP51944); Cardiolipin Biosynthesis CL(i-12:0/i-14:0/i-19:0/a-15:0) (SMP51945); Cardiolipin Biosynthesis CL(i-12:0/i-14:0/i-19:0/a-17:0) (SMP51946); Cardiolipin Biosynthesis CL(i-12:0/i-14:0/i-19:0/a-21:0) (SMP51947); Cardiolipin Biosynthesis CL(i-12:0/i-14:0/i-19:0/a-25:0) (SMP51948); Cardiolipin Biosynthesis CL(i-12:0/i-14:0/i-19:0/i-12:0) (SMP51949); Cardiolipin Biosynthesis CL(i-12:0/i-14:0/i-19:0/i-13:0) (SMP51950); Cardiolipin Biosynthesis CL(i-12:0/i-14:0/i-19:0/i-14:0) (SMP51951); Cardiolipin Biosynthesis CL(i-12:0/i-14:0/i-19:0/i-15:0) (SMP51952); Cardiolipin Biosynthesis CL(i-12:0/i-14:0/i-19:0/i-16:0) (SMP51953); Cardiolipin Biosynthesis CL(i-12:0/i-14:0/i-19:0/i-17:0) (SMP51954); Cardiolipin Biosynthesis CL(i-12:0/i-14:0/i-19:0/i-18:0) (SMP51955); Cardiolipin Biosynthesis CL(i-12:0/i-14:0/i-19:0/i-19:0) (SMP51956); Cardiolipin Biosynthesis CL(i-12:0/i-14:0/i-19:0/i-20:0) (SMP51957); Cardiolipin Biosynthesis CL(i-12:0/i-14:0/i-19:0/i-21:0) (SMP51958); Cardiolipin Biosynthesis CL(i-12:0/i-14:0/i-19:0/i-22:0) (SMP51959); Cardiolipin Biosynthesis CL(i-12:0/i-14:0/i-19:0/i-24:0) (SMP51960); Cardiolipin Biosynthesis CL(i-12:0/i-14:0/i-20:0/18:2(9Z,11Z)) (SMP51961); Cardiolipin Biosynthesis CL(i-12:0/i-14:0/i-20:0/a-13:0) (SMP51962); Cardiolipin Biosynthesis CL(i-12:0/i-14:0/i-20:0/a-15:0) (SMP51963); Cardiolipin Biosynthesis CL(i-12:0/i-14:0/i-20:0/a-17:0) (SMP51964); Cardiolipin Biosynthesis CL(i-12:0/i-14:0/i-20:0/a-21:0) (SMP51965); Cardiolipin Biosynthesis CL(i-12:0/i-14:0/i-20:0/a-25:0) (SMP51966); Cardiolipin Biosynthesis CL(i-12:0/i-14:0/i-20:0/i-12:0) (SMP51967); Cardiolipin Biosynthesis CL(i-12:0/i-14:0/i-20:0/i-13:0) (SMP51968); Cardiolipin Biosynthesis CL(i-12:0/i-14:0/i-20:0/i-14:0) (SMP51969); Cardiolipin Biosynthesis CL(i-12:0/i-14:0/i-20:0/i-15:0) (SMP51970); Cardiolipin Biosynthesis CL(i-12:0/i-14:0/i-20:0/i-16:0) (SMP51971); Cardiolipin Biosynthesis CL(i-12:0/i-14:0/i-20:0/i-17:0) (SMP51972); Cardiolipin Biosynthesis CL(i-12:0/i-14:0/i-20:0/i-18:0) (SMP51973); Cardiolipin Biosynthesis CL(i-12:0/i-14:0/i-20:0/i-19:0) (SMP51974); Cardiolipin Biosynthesis CL(i-12:0/i-14:0/i-20:0/i-20:0) (SMP51975); Cardiolipin Biosynthesis CL(i-12:0/i-14:0/i-20:0/i-21:0) (SMP51976); Cardiolipin Biosynthesis CL(i-12:0/i-14:0/i-20:0/i-22:0) (SMP51977); Cardiolipin Biosynthesis CL(i-12:0/i-14:0/i-20:0/i-24:0) (SMP51978); Cardiolipin Biosynthesis CL(i-12:0/i-14:0/i-21:0/18:2(9Z,11Z)) (SMP51979); Cardiolipin Biosynthesis CL(i-12:0/i-14:0/i-21:0/a-13:0) (SMP51980); Cardiolipin Biosynthesis CL(i-12:0/i-14:0/i-21:0/a-15:0) (SMP51981); Cardiolipin Biosynthesis CL(i-12:0/i-14:0/i-21:0/a-17:0) (SMP51982); Cardiolipin Biosynthesis CL(i-12:0/i-14:0/i-21:0/a-21:0) (SMP51983); Cardiolipin Biosynthesis CL(i-12:0/i-14:0/i-21:0/a-25:0) (SMP51984); Cardiolipin Biosynthesis CL(i-12:0/i-14:0/i-21:0/i-12:0) (SMP51985); Cardiolipin Biosynthesis CL(i-12:0/i-14:0/i-21:0/i-13:0) (SMP51986); Cardiolipin Biosynthesis CL(i-12:0/i-14:0/i-21:0/i-14:0) (SMP51987); Cardiolipin Biosynthesis CL(i-12:0/i-14:0/i-21:0/i-15:0) (SMP51988); Cardiolipin Biosynthesis CL(i-12:0/i-14:0/i-21:0/i-16:0) (SMP51989); Cardiolipin Biosynthesis CL(i-12:0/i-14:0/i-21:0/i-17:0) (SMP51990); Cardiolipin Biosynthesis CL(i-12:0/i-14:0/i-21:0/i-18:0) (SMP51991); Cardiolipin Biosynthesis CL(i-12:0/i-14:0/i-21:0/i-19:0) (SMP51992); Cardiolipin Biosynthesis CL(i-12:0/i-14:0/i-21:0/i-20:0) (SMP51993); Cardiolipin Biosynthesis CL(i-12:0/i-14:0/i-21:0/i-21:0) (SMP51994); Cardiolipin Biosynthesis CL(i-12:0/i-14:0/i-21:0/i-22:0) (SMP51995); Cardiolipin Biosynthesis CL(i-12:0/i-14:0/i-21:0/i-24:0) (SMP51996); Cardiolipin Biosynthesis CL(i-12:0/i-14:0/i-22:0/18:2(9Z,11Z)) (SMP51997); Cardiolipin Biosynthesis CL(i-12:0/i-14:0/i-22:0/a-13:0) (SMP51998); Cardiolipin Biosynthesis CL(i-12:0/i-14:0/i-22:0/a-15:0) (SMP51999); Cardiolipin Biosynthesis CL(i-12:0/i-14:0/i-22:0/a-17:0) (SMP52000); Cardiolipin Biosynthesis CL(i-12:0/i-14:0/i-22:0/a-21:0) (SMP52001); Cardiolipin Biosynthesis CL(i-12:0/i-14:0/i-22:0/a-25:0) (SMP52002); Cardiolipin Biosynthesis CL(i-12:0/i-14:0/i-22:0/i-12:0) (SMP52003); Cardiolipin Biosynthesis CL(i-12:0/i-14:0/i-22:0/i-13:0) (SMP52004); Cardiolipin Biosynthesis CL(i-12:0/i-14:0/i-22:0/i-14:0) (SMP52005); Cardiolipin Biosynthesis CL(i-12:0/i-14:0/i-22:0/i-16:0) (SMP52006)